One subsystem of Model Exported from COBRA Toolbox (WalhoutLab/eFPA), a genome-scale metabolic model of an organism or community that the file does not name: 30 reactions and 49 genes.

1. RC02364, EC 1.6.5.5
   H+ + Nicotinamide adenine dinucleotide phosphate - reduced + Ubiquinone => Nicotinamide adenine dinucleotide phosphate + Ubiquinol  (cytoplasm)
   Genes: F39B2.3

2. RC00004, EC 3.6.1.1
   H2O + Diphosphate => H+ + 2 Phosphate  (cytoplasm)
   Genes: C13C4.4 or pyp-1

3. RM00004, EC 3.6.1.1
   H2O + Diphosphate => H+ + 2 Phosphate  (mitochondrion)
   Genes: pyp-1

4. RMC0027
   Ubiquinone-8 => Ubiquinone  (mitochondrion)
   Genes: NA

5. RMC0028
   Ubiquinone-9 => Ubiquinone  (mitochondrion)
   Genes: NA

6. RC00100, EC 1.6.2.2
   H+ + Nicotinamide adenine dinucleotide - reduced + 2 Ferricytochrome b5 <=> Nicotinamide adenine dinucleotide + 2 Ferrocytochrome b5  (cytoplasm)
   Genes: T05H4.4 or hpo-19

7. RC08539, EC 1.6.2.4
   H+ + Nicotinamide adenine dinucleotide phosphate - reduced + 2 Ferricytochrome b5 <=> Nicotinamide adenine dinucleotide phosphate + 2 Ferrocytochrome b5  (cytoplasm)
   Genes: emb-8

8. RC05861, EC 1.4.3.3
   H2O + O2 + D-Alanine => Hydrogen peroxide + Ammonium + Pyruvate  (cytoplasm)
   Genes: daao-1

9. RC07172, EC 1.6.3.1
   H+ + O2 + Nicotinamide adenine dinucleotide phosphate - reduced => Hydrogen peroxide + Nicotinamide adenine dinucleotide phosphate  (cytoplasm)
   Genes: bli-3 or duox-2

10. RM01931, EC 2.8.1.1
   Hydrogen cyanide + Thiosulfate <=> H+ + Sulfite + Thiocyanate  (mitochondrion)
   Genes: mpst-1 or mpst-2 or mpst-3 or mpst-4 or mpst-5 or mpst-6 or mpst-7

11. RC00188, EC 3.1.3.7
   H2O + Adenosine 3',5'-bisphosphate => Phosphate + AMP  (cytoplasm)
   Genes: bpnt-1 or gpap-1

12. RCC0156, EC 1.14.17.-
   O2 + L-Ascorbate + Tyramine => H2O + Dehydroascorbate + Octopamine  (cytoplasm)
   Genes: tbh-1

13. RC00138, EC 3.6.1.25
   H2O + Inorganic triphosphate => H+ + Phosphate + Diphosphate  (cytoplasm)
   Genes: unknown gene

14. RM00138, EC 3.6.1.25
   H2O + Inorganic triphosphate => H+ + Diphosphate + Phosphate  (mitochondrion)
   Genes: unknown gene

15. RC01931, EC 2.8.1.1
   Hydrogen cyanide + Thiosulfate <=> H+ + Sulfite + Thiocyanate  (cytoplasm)
   Genes: mpst-1 or mpst-2 or mpst-3 or mpst-4 or mpst-5 or mpst-6 or mpst-7

16. RC03106, EC 2.8.1.2
   Hydrogen cyanide + Mercaptopyruvate => H+ + Pyruvate + Thiocyanate  (cytoplasm)
   Genes: mpst-1 or mpst-2 or mpst-3 or mpst-4 or mpst-5 or mpst-6 or mpst-7

17. RC03618, EC 3.2.1.22
   H2O + trihexosyl ceramide <=> D-Galactose + galactosyl glucosyl ceramide  (cytoplasm)
   Genes: gana-1

18. RC04184, EC 3.2.1.52
   trihexosyl ceramide + N-Acetyl-D-galactosamine <=> H2O + globoside  (cytoplasm)
   Genes: hex-1 or hex-2 or hex-3 or hex-4 or hex-5

19. RC04183, EC 3.2.1.49
   globoside + N-Acetyl-D-galactosamine <=> H2O + Forssman hapten  (cytoplasm)
   Genes: gana-1

20. DMN1005
   Forssman hapten =>  (cytoplasm)
   Genes: NA

21. RCC0250, EC 3.6.3.14
   H2O + ATP => ADP + Phosphate + proton (pumped)  (cytoplasm)
   Genes: vha-13 and (vha-12 or spe-5) and vha-11 and vha-14 and vha-8 and vha-9 and vha-10 and (vha-18 or vha-15) and (vha-7 or vha-5 or vha-6 or unc-32) and (vha-2 or vha-1 or vha-4 or vha-3) and vha-17 and vha-19

22. DMN0100
   proton (pumped) =>  (cytoplasm)
   Genes: NA

23. DMN0033
   Ubiquinol => Ubiquinone  (cytoplasm)
   Genes: NA Closed in the default model.

24. DMN0038
   L-Ascorbate =>  (cytoplasm)
   Genes: NA

25. DMN0048
   6,7-Dihydrobiopterin =>  (cytoplasm)
   Genes: NA

26. DMN0058
   2 Urea + Trimethylamine N-oxide =>  (cytoplasm)
   Genes: NA

27. DMN0080
   cis-3,4-methylenedecanoyl coa => Coenzyme A  (mitochondrion)
   Genes: NA

28. DMN1001
   3,5-Diiodo-L-tyrosine =>  (cytoplasm)
   Genes: NA

29. RMC0155
   Flavin adenine dinucleotide reduced + Electron transfer flavoprotein oxidized => Flavin adenine dinucleotide oxidized + Electron transfer flavoprotein reduced  (mitochondrion)
   Genes: NA

30. RM04433, EC 1.5.5.1
   Ubiquinone + Electron transfer flavoprotein reduced => Ubiquinol + Electron transfer flavoprotein oxidized  (mitochondrion)
   Genes: let-721 and F27D4.1 and F23C8.5

Genes: F39B2.3, C13C4.4, pyp-1, NA, T05H4.4, hpo-19, daao-1, bli-3, duox-2, mpst-1, mpst-2, mpst-3, mpst-4, mpst-5, mpst-6, mpst-7, bpnt-1, gpap-1, tbh-1, let-721, F27D4.1, F23C8.5, emb-8, gana-1, hex-1, hex-2, hex-3, hex-4, hex-5, vha-13, vha-12, spe-5, vha-11, vha-14, vha-8, vha-9, vha-10, vha-18, vha-15, vha-7, vha-5, vha-6, unc-32, vha-2, vha-1, vha-4, vha-3, vha-17, vha-19

Subsystem: Miscellaneous